Lactobacillus plantarum WCFS1 (ModelSEED/ProjectNotebooks): Valine, leucine and isoleucine degradation
Organism: Lactiplantibacillus plantarum WCFS1
6 reactions and 2 genes.
The model file names no subsystems; reactions are grouped by the subsystem or pathway that their identifiers have in BiGG, VMH, KEGG or MetaCyc, so a group may be only a fragment of its pathway.

1. L-Valine:2-oxoglutarate aminotransferase (rxn00903), EC 2.6.1.42, 2.6.1.6
   L-Valine + 2-Oxoglutarate <-> 3-Methyl-2-oxobutanoate + L-Glutamate  (cytosol)
   Genes: peg_1983

2. L-Leucine:2-oxoglutarate aminotransferase (rxn00806), EC 2.6.1.42, 2.6.1.6, 2.6.1.67
   L-Leucine + 2-Oxoglutarate <-> L-Glutamate + 4MOP  (cytosol)
   Genes: peg_1983

3. L-Isoleucine:2-oxoglutarate aminotransferase (rxn01575), EC 2.6.1.42
   L-Isoleucine + 2-Oxoglutarate <-> L-Glutamate + 3MOP  (cytosol)
   Genes: peg_1983

4. rxn07432, EC 1.2.4.4
   TPP + H+ + 4MOP -> 3-Methyl-1-hydroxybutyl-TPP + CO2  (cytosol)
   Genes: GAP

5. rxn07433, EC 1.2.4.4
   3-Methyl-1-hydroxybutyl-TPP + Lipoamide <-> TPP + S-(3-Methylbutanoyl)-dihydrolipoamide-E  (cytosol)
   Genes: GAP

6. 3-methylbutanoyl-CoA:enzyme N6-(dihydrolipoyl)lysine (rxn06586), EC 2.3.1.168
   Dihydrolipoamide + Isovaleryl-CoA <-> CoA + S-(3-Methylbutanoyl)-dihydrolipoamide-E  (cytosol)
   Genes: GAP